Pathway: Metabolic pathways - Chloroherpeton thalassium (part 6 of 6)
KEGG pathway cts01100
Organism: Chloroherpeton thalassium (Prokaryotes > Bacteria > Chlorobiota > Chloroherpeton)
Projected from a reference pathway through KEGG orthologs, so not all of it need apply to this organism.

Further reactions
Nicotinate D-ribonucleotide <=> Nicotinate D-ribonucleoside. Nicotinate D-ribonucleotide + H2O <=> Nicotinate D-ribonucleoside + Orthophosphate (R03346, EC 3.1.3.5). Catalysed by 5'/3'-nucleotidase: Ctha_1140; 2',3'-cyclic-nucleotide 2'-phosphodiesterase / 3'-nucleotidase / 5'-nucleotidase: Ctha_0342.
Nicotinate D-ribonucleoside <=> Nicotinate. Nicotinate D-ribonucleoside + Orthophosphate <=> Nicotinate + alpha-D-Ribose 1-phosphate + H+ (R02295, EC 2.4.2.1). Catalysed by purine-nucleoside phosphorylase: Ctha_0253, Ctha_0660.
NAD+ <=> NADP+. ATP + NAD+ <=> ADP + NADP+ (R00104, EC 2.7.1.23). Catalysed by NAD+ kinase: Ctha_1131.
NAD+ <=> Nicotinamide. NAD+ + Histone N6-acetyl-L-lysine + H2O <=> Nicotinamide + Histone-L-lysine + O-Acetyl-ADP-ribose + H+ (R10633, EC 2.3.1.286). Catalysed by NAD-dependent protein deacetylase/lipoamidase: Ctha_2684.
NAD+ <=> Nicotinamide. NAD+ + Protein N6-acetyl-L-lysine + H2O <=> Nicotinamide + Protein lysine + O-Acetyl-ADP-ribose + H+ (R10634, EC 2.3.1.286). Catalysed by NAD-dependent protein deacetylase/lipoamidase: Ctha_2684.
dGDP <=> dGTP. dGTP + Pyruvate <=> dGDP + Phosphoenolpyruvate (R01858, EC 2.7.1.40). Catalysed by pyruvate kinase: Ctha_1959.
dGDP <=> dGMP. ATP + dGMP <=> ADP + dGDP (R02090, EC 2.7.4.8). Catalysed by guanylate kinase: Ctha_0913.
dCDP <=> dCMP. ATP + dCMP <=> ADP + dCDP (R01665, EC 2.7.4.25). Catalysed by CMP/dCMP kinase: Ctha_0113.
Links Enzyme N6-(lipoyl)lysine + 4-Methyl-2-oxopentanoate and [Dihydrolipoyllysine-residue (2-methylpropanoyl)transferase] S-(3-methylbutanoyl)dihydrolipoyllysine. 4-Methyl-2-oxopentanoate + Enzyme N6-(lipoyl)lysine <=> [Dihydrolipoyllysine-residue (2-methylpropanoyl)transferase] S-(3-methylbutanoyl)dihydrolipoyllysine + CO2 (R01702, EC 1.2.4.4). Catalysed by 2-oxoisovalerate dehydrogenase E1 component: Ctha_0429, Ctha_2297.
L-Alanine <=> Pyruvate. L-Alanine + NAD+ + H2O <=> Pyruvate + Ammonia + NADH + H+ (R00396, EC 1.4.1.1). Catalysed by alanine dehydrogenase: Ctha_1261, Ctha_1693.
L-Alanine <=> D-Alanine (R00401, EC 5.1.1.1). Catalysed by alanine racemase: Ctha_1773.
L-Arginine <=> D-Arginine (R00567, EC 5.1.1.10). Catalysed by amino-acid racemase: Ctha_1448.
Indole <=> L-Tryptophan. L-Serine + Indole <=> L-Tryptophan + H2O (R00674, EC 4.2.1.20). Catalysed by tryptophan synthase alpha chain: Ctha_2525; tryptophan synthase beta chain: Ctha_0891, Ctha_1214.
Pyridoxal phosphate <=> Pyridoxamine phosphate. Pyridoxamine phosphate + H2O + Oxygen <=> Pyridoxal phosphate + Ammonia + Hydrogen peroxide (R00277, EC 1.4.3.5). Catalysed by pyridoxamine 5'-phosphate oxidase: Ctha_0608.
D-Glucono-1,5-lactone <=> beta-D-Glucose. beta-D-Glucose + NAD+ <=> D-Glucono-1,5-lactone + NADH + H+ (R01520, EC 1.1.1.47). Catalysed by glucose 1-dehydrogenase: Ctha_0524.
D-Glucono-1,5-lactone <=> beta-D-Glucose. beta-D-Glucose + NADP+ <=> D-Glucono-1,5-lactone + NADPH + H+ (R01521, EC 1.1.1.47). Catalysed by glucose 1-dehydrogenase: Ctha_0524.
O-Phospho-L-serine <=> L-Cysteine. O-Phospho-L-serine + Hydrogen sulfide <=> L-Cysteine + Orthophosphate (R07274, EC 2.5.1.47). Catalysed by cysteine synthase: Ctha_1507.
Thiamine <=> 5-(2-Hydroxyethyl)-4-methylthiazole + 4-Amino-5-hydroxymethyl-2-methylpyrimidine. Thiamine + H2O <=> 4-Amino-5-hydroxymethyl-2-methylpyrimidine + 5-(2-Hydroxyethyl)-4-methylthiazole + H+ (R02133, EC 3.5.99.2). Catalysed by thiaminase (transcriptional activator TenA): Ctha_0667.
4-Amino-5-aminomethyl-2-methylpyrimidine <=> 4-Amino-5-hydroxymethyl-2-methylpyrimidine. 4-Amino-5-aminomethyl-2-methylpyrimidine + H2O <=> 4-Amino-5-hydroxymethyl-2-methylpyrimidine + Ammonia (R09993, EC 3.5.99.2). Catalysed by thiaminase (transcriptional activator TenA): Ctha_0667.
Thymine <=> Thymidine. Thymidine + Orthophosphate <=> Thymine + 2-Deoxy-D-ribose 1-phosphate (R01570, EC 2.4.2.2). Catalysed by pyrimidine-nucleoside phosphorylase: Ctha_0612.
Thymidine <=> dTMP. ATP + Thymidine <=> ADP + dTMP (R01567, EC 2.7.1.21). Catalysed by thymidine kinase: Ctha_2313.
dTTP <=> dTMP. dTTP + H2O <=> dTMP + Diphosphate (R11323, EC 3.6.1.-). Catalysed by nucleoside triphosphate pyrophosphatase: Ctha_1934.
Thymidine <=> dTMP. dTMP + H2O <=> Thymidine + Orthophosphate (R01569, EC 3.1.3.5). Catalysed by 5'/3'-nucleotidase: Ctha_1140; 2',3'-cyclic-nucleotide 2'-phosphodiesterase / 3'-nucleotidase / 5'-nucleotidase: Ctha_0342.
Biotin <=> Biotinyl-5'-AMP. ATP + Biotin <=> Diphosphate + Biotinyl-5'-AMP (R01074, EC 6.3.4.15). Catalysed by BirA family transcriptional regulator, biotin operon repressor / biotin---[acetyl-CoA-carboxylase] ligase: Ctha_0630.
Biotinyl-5'-AMP <=> Holo-[carboxylase]. Biotinyl-5'-AMP + Apo-[carboxylase] <=> AMP + Holo-[carboxylase] (R05145, EC 6.3.4.15). Catalysed by BirA family transcriptional regulator, biotin operon repressor / biotin---[acetyl-CoA-carboxylase] ligase: Ctha_0630.
HCO3- <=> CO2. HCO3- + H+ <=> CO2 + H2O (R10092, EC 4.2.1.1). Catalysed by carbonic anhydrase: Ctha_1360.
Starch <=> Dextrin. Starch <=> Dextrin + Maltose (R02112, EC 3.2.1.1, 3.2.1.133). Catalysed by alpha-amylase: Ctha_2426; cyclomaltodextrinase / maltogenic alpha-amylase / neopullulanase: Ctha_0513.
Cyclomaltodextrin <=> Maltodextrin. Cyclomaltodextrin + H2O <=> Maltodextrin (R03122, EC 3.2.1.54). Catalysed by cyclomaltodextrinase / maltogenic alpha-amylase / neopullulanase: Ctha_0513.
Maltodextrin <=> Maltose. Maltodextrin + H2O <=> Maltose (R11262, EC 3.2.1.1, 3.2.1.133). Catalysed by alpha-amylase: Ctha_2426; cyclomaltodextrinase / maltogenic alpha-amylase / neopullulanase: Ctha_0513.
Maltose <=> D-Glucose. Amylose + n D-Glucose <=> n Maltose (R05196, EC 2.4.1.25). Catalysed by 4-alpha-glucanotransferase: Ctha_0907.
7,8-Dihydrobiopterin <=> Biopterin. 7,8-Dihydrobiopterin + NADP+ <=> Biopterin + NADPH + H+ (R12644, EC 1.5.1.33). Catalysed by pteridine reductase: Ctha_1818.
Tetrahydrobiopterin <=> Biopterin. Tetrahydrobiopterin + 2 NADP+ <=> Biopterin + 2 NADPH + 2 H+ (R01812, EC 1.5.1.33). Catalysed by pteridine reductase: Ctha_1818.
4a-Hydroxytetrahydrobiopterin <=> Dihydrobiopterin. 4a-Hydroxytetrahydrobiopterin <=> Dihydrobiopterin + H2O (R04734, EC 4.2.1.96). Catalysed by 4a-hydroxytetrahydrobiopterin dehydratase: Ctha_2567.
Tetrahydrobiopterin <=> 7,8-Dihydrobiopterin. Tetrahydrobiopterin + NADP+ <=> 7,8-Dihydrobiopterin + NADPH + H+ (R11765, EC 1.5.1.33). Catalysed by pteridine reductase: Ctha_1818.
O-Acetyl-L-serine <=> S-Sulfo-L-cysteine. O-Acetyl-L-serine + Thiosulfate <=> S-Sulfo-L-cysteine + Acetate (R03132, EC 2.5.1.144). Catalysed by S-sulfo-L-cysteine synthase (O-acetyl-L-serine-dependent): Ctha_0051.
3,4-Dihydroanhydrorhodovibrin <=> 3',4'-Dihydrorhodovibrin. 3,4-Dihydroanhydrorhodovibrin + H2O <=> 3',4'-Dihydrorhodovibrin (R07528, EC 4.2.1.131). Catalysed by carotenoid 1,2-hydratase: Ctha_1182.
3-Dehydrosphinganine <=> Oxidized ceramide. 3-Dehydrosphinganine + Acyl-CoA <=> Oxidized ceramide + CoA (R13552, EC 2.3.1.-). Catalysed by bacterial ceramide synthase: Ctha_2059.
Reduced FMN <=> Dimethylbenzimidazole. Reduced FMN + Oxygen <=> Dimethylbenzimidazole + D-Erythrose 4-phosphate + H2O (R09083, EC 1.13.11.79). Catalysed by 5,6-dimethylbenzimidazole synthase: Ctha_2225.
Methylamine <=> N-Methyl-L-glutamate. Methylamine + L-Glutamate <=> Ammonia + N-Methyl-L-glutamate (R01586, EC 2.1.1.21). Catalysed by methylamine---glutamate N-methyltransferase subunit C: Ctha_0161.
Molybdoenzyme molybdenum cofactor <=> Guanylyl molybdenum cofactor. Molybdoenzyme molybdenum cofactor + GTP <=> Guanylyl molybdenum cofactor + Diphosphate (R11581, EC 2.7.7.77). Catalysed by molybdenum cofactor guanylyltransferase: Ctha_1217.
Sarcosine <=> Betaine. 2 S-Adenosyl-L-methionine + Sarcosine <=> 2 S-Adenosyl-L-homocysteine + Betaine (R10061, EC 2.1.1.157). Catalysed by sarcosine/dimethylglycine N-methyltransferase: Ctha_2187.
Propanoate <=> Propanoyl-CoA. ATP + Propanoate + CoA <=> AMP + Diphosphate + Propanoyl-CoA (R00925, EC 6.2.1.1). Catalysed by acetyl-CoA synthetase: Ctha_0229, Ctha_0461, Ctha_2157.
Propanoate <=> Propanoyl phosphate. ATP + Propanoate <=> ADP + Propanoyl phosphate (R01353, EC 2.7.2.1). Catalysed by acetate kinase: Ctha_0510.
D-Tagatose 6-phosphate <=> D-Tagatose 1,6-bisphosphate. D-Tagatose 6-phosphate + ATP <=> D-Tagatose 1,6-bisphosphate + ADP (R03236, EC 2.7.1.11). Catalysed by ATP-dependent phosphofructokinase / diphosphate-dependent phosphofructokinase: Ctha_0151.
myo-Inositol 4-phosphate <=> myo-Inositol. myo-Inositol 4-phosphate + H2O <=> myo-Inositol + Orthophosphate (R01186, EC 3.1.3.25). Catalysed by myo-inositol-1(or 4)-monophosphatase: Ctha_0496.
Agmatine <=> N-Carbamoylputrescine. Agmatine + H2O <=> N-Carbamoylputrescine + Ammonia (R01416, EC 3.5.3.12). Catalysed by agmatine deiminase: Ctha_1056.
N-Carbamoylputrescine <=> Putrescine. N-Carbamoylputrescine + H2O <=> Putrescine + CO2 + Ammonia (R01152, EC 3.5.1.53). Catalysed by N-carbamoylputrescine amidase: Ctha_0948.
N-Methylhydantoin <=> N-Carbamoylsarcosine. ATP + N-Methylhydantoin + 2 H2O <=> ADP + Orthophosphate + N-Carbamoylsarcosine (R03187, EC 3.5.2.14). Catalysed by N-methylhydantoinase B: Ctha_1385.
3'-Phosphoadenylyl sulfate <=> Adenylyl sulfate. 3'-Phosphoadenylyl sulfate + H2O <=> Adenylyl sulfate + Orthophosphate (R00508, EC 3.1.3.7). Catalysed by bifunctional oligoribonuclease and PAP phosphatase NrnA: Ctha_2095.
Lactose <=> alpha-D-Glucose + D-Galactose. Lactose + H2O <=> alpha-D-Glucose + D-Galactose (R01678, EC 3.2.1.23). Catalysed by beta-galactosidase: Ctha_0008.
sn-Glycerol 3-phosphate <=> Glycerone phosphate. sn-Glycerol 3-phosphate + NAD+ <=> Glycerone phosphate + NADH + H+ (R00842, EC 1.1.1.94). Catalysed by glycerol-3-phosphate dehydrogenase (NAD(P)+): Ctha_0029.
sn-Glycerol 3-phosphate <=> Glycerone phosphate. sn-Glycerol 3-phosphate + NADP+ <=> Glycerone phosphate + NADPH + H+ (R00844, EC 1.1.1.94). Catalysed by glycerol-3-phosphate dehydrogenase (NAD(P)+): Ctha_0029.
sn-Glycerol 3-phosphate <=> 1-Acyl-sn-glycerol 3-phosphate. Acyl phosphate + sn-Glycerol 3-phosphate <=> 1-Acyl-sn-glycerol 3-phosphate + Orthophosphate (R12241, EC 2.3.1.275). Catalysed by acyl phosphate:glycerol-3-phosphate acyltransferase: Ctha_0028, Ctha_1202.
[Glycine cleavage system H]-N6-octanoyl-L-lysine <=> Dihydrolipoylprotein (R12691). Catalysed by lipoyl synthase: Ctha_0127; lipoyl synthase: Ctha_0126.
Phytic acid <=> D-myo-Inositol 1,2,4,5,6-pentakisphosphate. Phytic acid + H2O <=> D-myo-Inositol 1,2,4,5,6-pentakisphosphate + Orthophosphate (R03371, EC 3.1.3.8). Catalysed by 3-phytase: Ctha_1282.
CDP-diacylglycerol <=> Phosphatidylglycerophosphate. CDP-diacylglycerol + sn-Glycerol 3-phosphate <=> CMP + Phosphatidylglycerophosphate (R01801, EC 2.7.8.5). Catalysed by CDP-diacylglycerol---glycerol-3-phosphate 3-phosphatidyltransferase: Ctha_0852, Ctha_1792.
Phosphatidylglycerophosphate <=> Phosphatidylglycerol. Phosphatidylglycerophosphate + H2O <=> Phosphatidylglycerol + Orthophosphate (R02029, EC 3.1.3.27). Catalysed by phosphatidylglycerophosphatase A: Ctha_0851.
D-Glucose 6-phosphate <=> D-Glucose. ATP + D-Glucose <=> ADP + D-Glucose 6-phosphate (R00299, EC 2.7.1.2). Catalysed by glucokinase: Ctha_0777.
D-Glucose 6-phosphate <=> D-Fructose 6-phosphate (R00771, EC 5.3.1.9). Catalysed by glucose-6-phosphate isomerase: Ctha_1613; glucose/mannose-6-phosphate isomerase: Ctha_2473.
Lactosylceramide <=> Glucosylceramide. Lactosylceramide + H2O <=> Glucosylceramide + D-Galactose (R03355, EC 3.2.1.23). Catalysed by beta-galactosidase: Ctha_0008.
Cys-Gly <=> Glycine + L-Cysteine. Cys-Gly + H2O <=> L-Cysteine + Glycine (R00899, EC 3.4.11.1). Catalysed by leucyl aminopeptidase: Ctha_2096.
R-S-Cysteinylglycine <=> S-Substituted L-cysteine. R-S-Cysteinylglycine + H2O <=> S-Substituted L-cysteine + Glycine (R04951, EC 3.4.11.1). Catalysed by leucyl aminopeptidase: Ctha_2096.
L-Fuculose 1-phosphate <=> Glycerone phosphate. L-Fuculose 1-phosphate <=> Glycerone phosphate + (S)-Lactaldehyde (R02262, EC 4.1.2.17). Catalysed by L-fuculose-phosphate aldolase: Ctha_0034.
Nitroalkane <=> Nitrite. Ethylnitronate + Oxygen + Reduced FMN <=> Acetaldehyde + Nitrite + FMN + H2O (R00025, EC 1.13.12.16). Catalysed by nitronate monooxygenase: Ctha_2158.
L-Asparagine <=> L-Aspartate. L-Asparagine + H2O <=> L-Aspartate + Ammonia (R00485, EC 3.5.1.1). Catalysed by L-asparaginase: Ctha_0249.
L-Asparagine <=> L-Aspartate. ATP + L-Aspartate + L-Glutamine + H2O <=> AMP + Diphosphate + L-Asparagine + L-Glutamate (R00578, EC 6.3.5.4). Catalysed by asparagine synthase (glutamine-hydrolysing): Ctha_0361, Ctha_2023, Ctha_2582.
ITP <=> IMP. ITP + H2O <=> IMP + Diphosphate (R00720, EC 3.6.1.66). Catalysed by XTP/dITP diphosphohydrolase: Ctha_1841.
ITP <=> IDP. ATP + IDP <=> ADP + ITP (R00722, EC 2.7.4.6). Catalysed by nucleoside-diphosphate kinase: Ctha_1445.
Dolichyl phosphate D-mannose <=> GDP-mannose + Dolichyl phosphate. GDP-mannose + Dolichyl phosphate <=> GDP + Dolichyl phosphate D-mannose (R01009, EC 2.4.1.83). Catalysed by dolichol-phosphate mannosyltransferase: Ctha_1411.
Butanal <=> Butanoyl-CoA. Butanal + CoA + NAD+ <=> Butanoyl-CoA + NADH + H+ (R01172, EC 1.2.1.10). Catalysed by acetaldehyde dehydrogenase (acetylating): Ctha_1060.
O-Acetyl-L-homoserine <=> L-Homocysteine. O-Acetyl-L-homoserine + Hydrogen sulfide <=> L-Homocysteine + Acetate (R01287, EC 2.5.1.49). Catalysed by O-acetylhomoserine (thiol)-lyase: Ctha_1280.
Acyl-[acyl-carrier protein] <=> trans-2,3-Dehydroacyl-[acyl-carrier protein]. Acyl-[acyl-carrier protein] + NADP+ <=> trans-2,3-Dehydroacyl-[acyl-carrier protein] + NADPH + H+ (R01404, EC 1.3.1.10, 1.3.1.104). Catalysed by enoyl-[acyl-carrier protein] reductase I: Ctha_0633; enoyl-[acyl-carrier protein] reductase III: Ctha_2098.
Cob(I)alamin <=> Cobamide coenzyme. ATP + Cob(I)alamin <=> Triphosphate + Cobamide coenzyme (R01492, EC 2.5.1.17). Catalysed by cob(I)alamin adenosyltransferase: Ctha_2211; cob(I)alamin adenosyltransferase: Ctha_2119.
Deoxycytidine <=> dCMP. dCMP + H2O <=> Deoxycytidine + Orthophosphate (R01664, EC 3.1.3.5). Catalysed by 5'/3'-nucleotidase: Ctha_1140; 2',3'-cyclic-nucleotide 2'-phosphodiesterase / 3'-nucleotidase / 5'-nucleotidase: Ctha_0342.
Pyridoxal <=> Pyridoxamine. Pyridoxamine + H2O + Oxygen <=> Pyridoxal + Ammonia + Hydrogen peroxide (R01710, EC 1.4.3.5). Catalysed by pyridoxamine 5'-phosphate oxidase: Ctha_0608.
Pyridoxal <=> Pyridoxine. Pyridoxine + Oxygen <=> Pyridoxal + Hydrogen peroxide (R01711, EC 1.4.3.5). Catalysed by pyridoxamine 5'-phosphate oxidase: Ctha_0608.
O-Acetyl-L-homoserine <=> L-Homoserine. Acetyl-CoA + L-Homoserine <=> CoA + O-Acetyl-L-homoserine (R01776, EC 2.3.1.31). Catalysed by homoserine O-acetyltransferase/O-succinyltransferase: Ctha_1281.
O-Acetyl-L-homoserine <=> L-Homocysteine. O-Acetyl-L-homoserine + Thiosulfate + Thioredoxin + H+ <=> L-Homocysteine + Sulfite + Thioredoxin disulfide + Acetate (R02026). Catalysed by O-acetylhomoserine (thiol)-lyase: Ctha_1280.
Nicotinamide-beta-riboside <=> Nicotinamide. Nicotinamide-beta-riboside + Orthophosphate <=> Nicotinamide + alpha-D-Ribose 1-phosphate (R02294, EC 2.4.2.1). Catalysed by purine-nucleoside phosphorylase: Ctha_0253, Ctha_0660.
Nicotinamide-beta-riboside <=> Nicotinamide D-ribonucleotide. Nicotinamide D-ribonucleotide + H2O <=> Nicotinamide-beta-riboside + Orthophosphate (R02323, EC 3.1.3.5). Catalysed by 5'/3'-nucleotidase: Ctha_1140; 2',3'-cyclic-nucleotide 2'-phosphodiesterase / 3'-nucleotidase / 5'-nucleotidase: Ctha_0342.
Nicotinamide D-ribonucleotide <=> NAD+. ATP + Nicotinamide D-ribonucleotide <=> Diphosphate + NAD+ (R00137, EC 2.7.7.18). Catalysed by nicotinate-nucleotide adenylyltransferase: Ctha_1225.
Deoxycytidine <=> Deoxyuridine. Deoxycytidine + H2O <=> Deoxyuridine + Ammonia (R02485, EC 3.5.4.5). Catalysed by cytidine deaminase: Ctha_2314.
Deoxyuridine <=> dUMP. ATP + Deoxyuridine <=> ADP + dUMP (R02099, EC 2.7.1.21). Catalysed by thymidine kinase: Ctha_2313.
Deoxyuridine <=> dUMP. dUMP + H2O <=> Deoxyuridine + Orthophosphate (R02102, EC 3.1.3.5). Catalysed by 5'/3'-nucleotidase: Ctha_1140; 2',3'-cyclic-nucleotide 2'-phosphodiesterase / 3'-nucleotidase / 5'-nucleotidase: Ctha_0342.
Deoxyuridine <=> Uracil. Deoxyuridine + Orthophosphate <=> Uracil + 2-Deoxy-D-ribose 1-phosphate (R02484, EC 2.4.2.2, 2.4.2.1). Catalysed by pyrimidine-nucleoside phosphorylase: Ctha_0612; purine-nucleoside phosphorylase: Ctha_0253, Ctha_0660.
beta-D-Fructose 6-phosphate <=> alpha-D-Glucose 6-phosphate. alpha-D-Glucose 6-phosphate <=> beta-D-Fructose 6-phosphate (R02740, EC 5.3.1.9). Catalysed by glucose-6-phosphate isomerase: Ctha_1613; glucose/mannose-6-phosphate isomerase: Ctha_2473.
2-Deoxy-D-ribose 5-phosphate <=> D-Glyceraldehyde 3-phosphate. 2-Deoxy-D-ribose 5-phosphate <=> D-Glyceraldehyde 3-phosphate + Acetaldehyde (R01066, EC 4.1.2.4). Catalysed by deoxyribose-phosphate aldolase: Ctha_1230.
3-Oxoacyl-[acyl-carrier protein] <=> (3R)-3-Hydroxyacyl-[acyl-carrier protein]. (3R)-3-Hydroxyacyl-[acyl-carrier protein] + NADP+ <=> 3-Oxoacyl-[acyl-carrier protein] + NADPH + H+ (R02767, EC 1.1.1.100). Catalysed by 3-oxoacyl-[acyl-carrier protein] reductase: Ctha_0369, Ctha_0674.
(3R)-3-Hydroxyacyl-[acyl-carrier protein] <=> trans-2,3-Dehydroacyl-[acyl-carrier protein]. (3R)-3-Hydroxyacyl-[acyl-carrier protein] <=> trans-2,3-Dehydroacyl-[acyl-carrier protein] + H2O (R10208, EC 4.2.1.59). Catalysed by UDP-3-O-[3-hydroxymyristoyl] N-acetylglucosamine deacetylase / 3-hydroxyacyl-[acyl-carrier-protein] dehydratase: Ctha_1946.
UDP-N-acetylmuramoyl-L-alanine <=> UDP-N-acetylmuramoyl-L-alanyl-D-glutamate. ATP + UDP-N-acetylmuramoyl-L-alanine + D-Glutamate <=> ADP + Orthophosphate + UDP-N-acetylmuramoyl-L-alanyl-D-glutamate (R02783, EC 6.3.2.9). Catalysed by UDP-N-acetylmuramoylalanine--D-glutamate ligase: Ctha_0831.
UDP-N-acetylmuramoyl-L-alanyl-gamma-D-glutamyl-L-lysine <=> UDPMurNAc(oyl-L-Ala-D-gamma-Glu-L-Lys-D-Ala-D-Ala). ATP + UDP-N-acetylmuramoyl-L-alanyl-gamma-D-glutamyl-L-lysine + D-Alanyl-D-alanine <=> ADP + Orthophosphate + UDPMurNAc(oyl-L-Ala-D-gamma-Glu-L-Lys-D-Ala-D-Ala) (R04573, EC 6.3.2.10). Catalysed by UDP-N-acetylmuramoyl-tripeptide--D-alanyl-D-alanine ligase: Ctha_0829.
UDPMurNAc(oyl-L-Ala-D-gamma-Glu-L-Lys-D-Ala-D-Ala) <=> MurAc(oyl-L-Ala-D-gamma-Glu-L-Lys-D-Ala-D-Ala)-diphospho-undecaprenol. UDPMurNAc(oyl-L-Ala-D-gamma-Glu-L-Lys-D-Ala-D-Ala) + di-trans,poly-cis-Undecaprenyl phosphate <=> UMP + MurAc(oyl-L-Ala-D-gamma-Glu-L-Lys-D-Ala-D-Ala)-diphospho-undecaprenol (R05629, EC 2.7.8.13). Catalysed by phospho-N-acetylmuramoyl-pentapeptide-transferase: Ctha_0830.
MurAc(oyl-L-Ala-D-gamma-Glu-L-Lys-D-Ala-D-Ala)-diphospho-undecaprenol <=> Undecaprenyl-diphospho-N-acetylmuramoyl-(N-acetylglucosamine)-L-alanyl-gamma-D-glutamyl-L-lysyl-D-alanyl-D-alanine. MurAc(oyl-L-Ala-D-gamma-Glu-L-Lys-D-Ala-D-Ala)-diphospho-undecaprenol + UDP-N-acetyl-alpha-D-glucosamine <=> Undecaprenyl-diphospho-N-acetylmuramoyl-(N-acetylglucosamine)-L-alanyl-gamma-D-glutamyl-L-lysyl-D-alanyl-D-alanine + UDP (R05662, EC 2.4.1.227). Catalysed by UDP-N-acetylglucosamine--N-acetylmuramyl-(pentapeptide) pyrophosphoryl-undecaprenol N-acetylglucosamine transferase: Ctha_0833.
XTP <=> Xanthosine 5'-phosphate. XTP + H2O <=> Xanthosine 5'-phosphate + Diphosphate (R02720, EC 3.6.1.66). Catalysed by XTP/dITP diphosphohydrolase: Ctha_1841.
Pantetheine <=> Pantetheine 4'-phosphate. ATP + Pantetheine <=> ADP + Pantetheine 4'-phosphate (R02971, EC 2.7.1.33). Catalysed by type III pantothenate kinase: Ctha_0631.
3-Mercaptolactate <=> Mercaptopyruvate. 3-Mercaptolactate + NAD+ <=> Mercaptopyruvate + NADH + H+ (R03104, EC 1.1.1.27). Catalysed by L-lactate dehydrogenase: Ctha_2381.
UDP-N-acetylmuramoyl-L-alanine <=> UDP-N-acetylmuramate. ATP + UDP-N-acetylmuramate + L-Alanine <=> ADP + Orthophosphate + UDP-N-acetylmuramoyl-L-alanine (R03193, EC 6.3.2.8). Catalysed by UDP-N-acetylmuramate--alanine ligase: Ctha_0834.
2',3'-Cyclic AMP <=> 3'-AMP. 2',3'-Cyclic AMP + H2O <=> 3'-AMP (R03537, EC 3.1.4.16). Catalysed by 2',3'-cyclic-nucleotide 2'-phosphodiesterase / 3'-nucleotidase / 5'-nucleotidase: Ctha_0342; 2',3'-cyclic-nucleotide 2'-phosphodiesterase: Ctha_0815.
3'-AMP <=> Adenosine. 3'-AMP + H2O <=> Adenosine + Orthophosphate (R01562, EC 3.1.3.6). Catalysed by 5'/3'-nucleotidase: Ctha_1140; 2',3'-cyclic-nucleotide 2'-phosphodiesterase / 3'-nucleotidase / 5'-nucleotidase: Ctha_0342.
2',3'-Cyclic UMP <=> 3'-UMP. 2',3'-Cyclic UMP + H2O <=> 3'-UMP (R03538, EC 3.1.4.16). Catalysed by 2',3'-cyclic-nucleotide 2'-phosphodiesterase / 3'-nucleotidase / 5'-nucleotidase: Ctha_0342; 2',3'-cyclic-nucleotide 2'-phosphodiesterase: Ctha_0815.
3'-UMP <=> Uridine. 3'-UMP + H2O <=> Uridine + Orthophosphate (R01877, EC 3.1.3.6). Catalysed by 5'/3'-nucleotidase: Ctha_1140; 2',3'-cyclic-nucleotide 2'-phosphodiesterase / 3'-nucleotidase / 5'-nucleotidase: Ctha_0342.
Carbamate <=> Carbamoyl phosphate. ATP + Carbamate <=> ADP + Carbamoyl phosphate (R01395, EC 6.3.5.5). Catalysed by carbamoyl-phosphate synthase large subunit: Ctha_1402, Ctha_1498, Ctha_1895; carbamoyl-phosphate synthase small subunit: Ctha_1144.
D-Allose 6-phosphate <=> D-Allulose 6-phosphate (R09030, EC 5.3.1.6). Catalysed by ribose 5-phosphate isomerase B: Ctha_1062, Ctha_2603.
Glutaminyl-tRNA <=> L-Glutamyl-tRNA(Gln). Glutaminyl-tRNA + L-Glutamate + Orthophosphate + ADP <=> L-Glutamyl-tRNA(Gln) + L-Glutamine + ATP + H2O (R03905, EC 6.3.5.7). Catalysed by aspartyl-tRNA(Asn)/glutamyl-tRNA(Gln) amidotransferase subunit A: Ctha_2681; aspartyl-tRNA(Asn)/glutamyl-tRNA(Gln) amidotransferase subunit B: Ctha_1809; aspartyl-tRNA(Asn)/glutamyl-tRNA(Gln) amidotransferase subunit C: Ctha_0035.
2',3'-Cyclic CMP <=> 3'-CMP. 2',3'-Cyclic CMP + H2O <=> 3'-CMP (R03929, EC 3.1.4.16). Catalysed by 2',3'-cyclic-nucleotide 2'-phosphodiesterase / 3'-nucleotidase / 5'-nucleotidase: Ctha_0342; 2',3'-cyclic-nucleotide 2'-phosphodiesterase: Ctha_0815.
3'-CMP <=> Cytidine. 3'-CMP + H2O <=> Cytidine + Orthophosphate (R02370, EC 3.1.3.6). Catalysed by 5'/3'-nucleotidase: Ctha_1140; 2',3'-cyclic-nucleotide 2'-phosphodiesterase / 3'-nucleotidase / 5'-nucleotidase: Ctha_0342.
Selenohomocysteine <=> L-Selenomethionine. Selenohomocysteine + 5-Methyltetrahydropteroyltri-L-glutamate <=> L-Selenomethionine + Tetrahydropteroyltri-L-glutamate (R09365, EC 2.1.1.13). Catalysed by 5-methyltetrahydrofolate--homocysteine methyltransferase: Ctha_0321.
L-Selenomethionine <=> Selenomethionyl-tRNA(Met). ATP + L-Selenomethionine + tRNA(Met) <=> AMP + Diphosphate + Selenomethionyl-tRNA(Met) (R04773, EC 6.1.1.10). Catalysed by methionyl-tRNA synthetase: Ctha_1727.
2',3'-Cyclic GMP <=> Guanosine 3'-phosphate. 2',3'-Cyclic GMP + H2O <=> Guanosine 3'-phosphate (R05135, EC 3.1.4.16). Catalysed by 2',3'-cyclic-nucleotide 2'-phosphodiesterase / 3'-nucleotidase / 5'-nucleotidase: Ctha_0342; 2',3'-cyclic-nucleotide 2'-phosphodiesterase: Ctha_0815.
Guanosine 3'-phosphate <=> Guanosine. Guanosine 3'-phosphate + H2O <=> Guanosine + Orthophosphate (R02148, EC 3.1.3.6). Catalysed by 5'/3'-nucleotidase: Ctha_1140; 2',3'-cyclic-nucleotide 2'-phosphodiesterase / 3'-nucleotidase / 5'-nucleotidase: Ctha_0342.
Chloroacetic acid <=> Glycolate. Chloroacetic acid + H2O <=> Glycolate + Hydrochloric acid (R05287, EC 3.8.1.2). Catalysed by 2-haloacid dehalogenase: Ctha_1071.
(R)-Lipoate <=> Lipoyl-AMP. ATP + (R)-Lipoate <=> Diphosphate + Lipoyl-AMP (R07770, EC 6.3.1.20). Catalysed by lipoate---protein ligase: Ctha_0128.
Chlorophyll b <=> Chlorophyllide b. Chlorophyllide b + Phytyl diphosphate <=> Chlorophyll b + Diphosphate (R09067, EC 2.5.1.62). Catalysed by chlorophyll/bacteriochlorophyll a synthase: Ctha_2034, Ctha_2606.
(S)-2-Aminobutanoate <=> 2-Oxobutanoate. (S)-2-Aminobutanoate + 2-Oxoglutarate <=> 2-Oxobutanoate + L-Glutamate (R10991, EC 2.6.1.42). Catalysed by branched-chain amino acid aminotransferase: Ctha_0332.
(R)-Lipoate <=> Enzyme N6-(lipoyl)lysine. ATP + (R)-Lipoate + [Lipoyl-carrier protein]-L-lysine <=> Protein N6-(lipoyl)lysine + AMP + Diphosphate (R11143, EC 6.3.1.20). Catalysed by lipoate---protein ligase: Ctha_0128.
H. pylori KDO2-lipid IVA <=> Stearoyl-KDO2-lipid IVA. Octadecanoyl-[acyl-carrier protein] + H. pylori KDO2-lipid IVA <=> Stearoyl-KDO2-lipid IVA + Acyl-carrier protein (R12193, EC 2.3.1.-). Catalysed by Kdo2-lipid IVA lauroyltransferase/acyltransferase: Ctha_1938.
Acyl-[acyl-carrier protein] <=> Acyl phosphate. Acyl-[acyl-carrier protein] + Orthophosphate <=> Acyl phosphate + Acyl-carrier protein (R12240, EC 2.3.1.274). Catalysed by phosphate acyltransferase: Ctha_1845.
(R)-Lipoate <=> Lipoylprotein. ATP + (R)-Lipoate + Glycine cleavage system H <=> Lipoylprotein + AMP + Diphosphate (R12433, EC 6.3.1.20). Catalysed by lipoate---protein ligase: Ctha_0128.
Dihydrolipoate <=> Dihydrolipoyl-AMP. ATP + Dihydrolipoate <=> Dihydrolipoyl-AMP + Diphosphate (R12434). Catalysed by lipoate---protein ligase: Ctha_0128.
Acyl-[acyl-carrier protein] + Malonyl-[acyl-carrier protein] <=> 3-Oxoacyl-[acyl-carrier protein] + CO2 + Acyl-carrier protein (R02768, EC 2.3.1.179). Catalysed by 3-oxoacyl-[acyl-carrier-protein] synthase II: Ctha_1561.
Magnesium protoporphyrin monomethyl ester + S-Adenosyl-L-methionine + H2O <=> 13(1)-Hydroxy-magnesium-protoporphyrin IX 13-monomethyl ester + 5'-Deoxyadenosine + L-Methionine (R06268, EC 1.21.98.3). Catalysed by anaerobic magnesium-protoporphyrin IX monomethyl ester cyclase: Ctha_0811.
13(1)-Hydroxy-magnesium-protoporphyrin IX 13-monomethyl ester + S-Adenosyl-L-methionine <=> 13(1)-Oxo-magnesium-protoporphyrin IX 13-monomethyl ester + 5'-Deoxyadenosine + L-Methionine (R06269, EC 1.21.98.3). Catalysed by anaerobic magnesium-protoporphyrin IX monomethyl ester cyclase: Ctha_0811.
13(1)-Oxo-magnesium-protoporphyrin IX 13-monomethyl ester + S-Adenosyl-L-methionine <=> Divinylprotochlorophyllide + 5'-Deoxyadenosine + L-Methionine (R06270, EC 1.21.98.3). Catalysed by anaerobic magnesium-protoporphyrin IX monomethyl ester cyclase: Ctha_0811.

Other genes on the map
Ctha_1378: ATP synthase F0, A subunit [K02108]
Ctha_1380: ATP synthase F0, B subunit [K02109]
Ctha_1379: ATP synthase F0, C subunit [K02110]
Ctha_0873: ATP synthase F1, alpha subunit [K02111; EC 7.1.2.2, 7.2.2.1]
Ctha_0481: ATP synthase F1, beta subunit [K02112; EC 7.1.2.2, 7.2.2.1]
Ctha_1381: ATP synthase F1, delta subunit [K02113]
Ctha_0480: H+transporting two-sector ATPase delta/epsilon subunit [K02114]
Ctha_0874: ATP synthase F1, gamma subunit [K02115]
Ctha_0473: Cytochrome b/b6 domain [K02635]
Ctha_0394: glycosyl transferase family 9 [K02843; EC 2.4.99.24]
Ctha_0827: Peptidoglycan glycosyltransferase [K03587; EC 3.4.16.4]
Ctha_1119: penicillin-binding protein, 1A family [K05366; EC 2.4.99.28, 3.4.16.4]
Ctha_2424: penicillin-binding protein 2 [K05515; EC 3.4.16.4]
Ctha_0926: D-alanyl-D-alanine carboxypeptidase/D-alanyl-D-alanine-endopeptidase [K07259; EC 3.4.16.4, 3.4.21.-]
Ctha_1076: D-alanyl-D-alanine carboxypeptidase/D-alanyl-D-alanine-endopeptidase [K07259; EC 3.4.16.4, 3.4.21.-]
Ctha_0974: phytoene desaturase [K10210; EC 1.14.99.44]
Ctha_1391: DoxX family protein [K16937; EC 1.8.5.2]
Ctha_0220: ceramide reductase [K28561; EC 1.-.-.-]

Modules complete in this genome
Valine/isoleucine biosynthesis, pyruvate => valine / 2-oxobutanoate => isoleucine (M00019)
Cysteine biosynthesis, serine => cysteine (M00021)
Tryptophan biosynthesis, chorismate => tryptophan (M00023)
Riboflavin biosynthesis, plants and bacteria, GTP => riboflavin/FMN/FAD (M00125)
C10-C20 isoprenoid biosynthesis, bacteria (M00364)
Ornithine biosynthesis, glutamate => ornithine (M00028)
De novo purine biosynthesis, PRPP + glutamine => IMP (M00048)
Adenine ribonucleotide biosynthesis, IMP => ADP,ATP (M00049)
Guanine ribonucleotide biosynthesis, IMP => GDP,GTP (M00050)
Pyrimidine ribonucleotide biosynthesis, UMP => UDP/UTP,CDP/CTP (M00052)
beta-Oxidation, acyl-CoA synthesis (M00086)
CMP-KDO biosynthesis, ribulose-5P => CMP-KDO (M00063)
ADP-LDmanHep biosynthesis, sedoheptulose-7P => ADP-LDmanHep (M00064)
NADH:quinone oxidoreductase, prokaryotes (M00144)
Succinate dehydrogenase, prokaryotes (M00149)
Citrate cycle, first carbon oxidation, oxaloacetate => 2-oxoglutarate (M00010)
Citrate cycle, second carbon oxidation, 2-oxoglutarate => oxaloacetate (M00011)
Glycolysis, core module involving three-carbon compounds (M00002)
Gluconeogenesis, oxaloacetate => fructose-6P (M00003)
PRPP biosynthesis, ribose-5P => PRPP (M00005)
Glycolysis (Embden-Meyerhof pathway), glucose => pyruvate (M00001)
NAD biosynthesis, aspartate => quinolinate => NAD (M00115)
Menaquinone biosynthesis, chorismate (+ polyprenyl-PP) => menaquinol (M00116)
Pentose phosphate pathway, non-oxidative phase, fructose-6P => ribose-5P (M00007)
Citrate cycle (TCA cycle, Krebs cycle) (M00009)
Proline biosynthesis, glutamate => proline (M00015)
Threonine biosynthesis, aspartate => homoserine => threonine (M00018)
Coenzyme A biosynthesis, pantothenate => CoA (M00120)
Cobalamin biosynthesis, cobyrinate a,c-diamide => cobalamin (M00122)
C5 isoprenoid biosynthesis, non-mevalonate pathway (M00096)
Reductive citrate cycle (Arnon-Buchanan cycle) (M00173)
Glycine cleavage system (M00621)
F-type ATPase, prokaryotes and chloroplasts (M00157)
Phosphate acetyltransferase-acetate kinase pathway, acetyl-CoA => acetate (M00579)
Leucine biosynthesis, 2-oxoisovalerate => 2-oxoisocaproate (M00432)
Fatty acid biosynthesis, initiation (M00082)
Fatty acid biosynthesis, elongation (M00083)
CAM (Crassulacean acid metabolism), dark (M00168)
Pyruvate oxidation, pyruvate => acetyl-CoA (M00307)
Phosphatidylethanolamine (PE) biosynthesis, PA => PS => PE (M00093)
Nitrogen fixation, nitrogen => ammonia (M00175)
L-threo-Tetrahydrobiopterin biosynthesis, GTP => L-threo-BH4 (M00843)
Arginine biosynthesis, ornithine => arginine (M00844)
dTDP-L-Rha biosynthesis, Glc-1P => dTDP-L-Rha (M00793)
Lipoic acid biosynthesis, plants and bacteria, octanoyl-ACP => dihydrolipoyl-E2/H (M00881)
Molybdenum cofactor biosynthesis, GTP => molybdenum cofactor (M00880)
Thiamine salvage pathway, HMP/HET => TMP (M00899)
GDP-L-Fuc biosynthesis, GDP-Man => GDP-L-Fuc (M01016)
PreQ1 biosynthesis, GTP => 7-Aminomethyl-7-deazaguanine (M00988)
UDP-GlcA/GalA biosynthesis, UDP-Glc => UDP-GlcA => UDP-GalA (M00999)
Sulfide oxidation, sulfide => sulfur (M00985)
GDP-Man biosynthesis, Fru-6P => GDP-Man (M01000)
